Alcanivorax-pacificus (paromita98/RECONSTRUCTION-OF-GENOME-SCALE-METABOLIC-MODEL): pyrimidine deoxyribonucleotides de novo biosynthesis I
Organism: Isoalcanivorax pacificus
50 reactions and 8 genes.

reaction | equation | compartment | EC | gene rule | PMID
ATP phosphohydrolase (protein-secreting) | H2O + ATP → Phosphate + H+ + ADP | cytosol | 7.1.2.2, 3.6.3.14 | NZ_CP004387_1_4090382_4088841 or NZ_CP004387_1_3966309_3965548 | -
NAD+ phosphohydrolase | H2O + NAD → 2 H+ + AMP + Nicotinamide ribonucleotide | cytosol | 3.6.1.23, 3.6.1.9, 3.6.1.19 | NZ_CP004387_1_87064_86627 | -
ATP:2'-deoxy-5-hydroxymethylcytidine-5'-diphosphate phosphotransferase | ATP + 2'-Deoxy-5-hydroxymethylcytidine-5'-diphosphate ⇌ ADP + 2'-Deoxy-5-hydroxymethylcytidine-5'-triphosphate | cytosol | 2.7.4.6 | NZ_CP004387_1_794327_794755 | -
ATP:UDP phosphotransferase | ATP + UDP ⇌ ADP + UTP | cytosol | 2.7.4.6 | NZ_CP004387_1_794327_794755 | -
UTP phosphohydrolase | H2O + UTP → Phosphate + H+ + UDP | cytosol | 3.6.1.15 | - | -
Uridine triphosphate pyrophosphohydrolase | H2O + UTP → PPi + 2 H+ + UMP | cytosol | 3.6.1.23, 3.6.1.9, 3.6.1.19 | NZ_CP004387_1_87064_86627 | -
FAD nucleotidohydrolase | H2O + FAD → 2 H+ + AMP + FMN | cytosol | 3.6.1.23, 3.6.1.9, 3.6.1.19 | NZ_CP004387_1_87064_86627 | -
TMDSf | 5-10-Methylenetetrahydrofolate + dUMP + FMNH2 ⇌ H+ + FMN + Tetrahydrofolate + dTMP | cytosol | 2.1.1.45 | NZ_CP004387_1_239327_240157 | -
ATP:dTMP phosphotransferase | H+ + ATP + dTMP ⇌ ADP + dTDP | cytosol | 2.7.4.12, 2.7.4.13, 2.7.4.9 | NZ_CP004387_1_1883218_1883832 or NZ_CP004387_1_64233_63628 | -
ATP:dTDP phosphotransferase | ATP + dTDP ⇌ ADP + TTP | cytosol | 2.7.4.6 | NZ_CP004387_1_794327_794755 | -
NUCLEOSIDE-TRIPHOSPHATASE-RXN | H2O + TTP → Phosphate + H+ + dTDP | cytosol | 3.6.1.15 | - | -
UDP-glucose glucophosphohydrolase | H2O + UDP-glucose → 2 H+ + UMP + Glucose-1-phosphate | cytosol | 3.6.1.23, 3.6.1.9, 3.6.1.19 | NZ_CP004387_1_87064_86627 | -
ATP:GDP phosphotransferase | ATP + GDP ⇌ ADP + GTP | cytosol | 2.7.4.6 | NZ_CP004387_1_794327_794755 | -
GTP phosphohydrolase (vesicle-releasing) | H2O + GTP → Phosphate + H+ + GDP | cytosol | 3.6.1.15 | - | -
GTP diphosphohydrolase (diphosphate-forming) | H2O + GTP → PPi + 2 H+ + GMP | cytosol | 3.6.1.23, 3.6.1.9, 3.6.1.19 | NZ_CP004387_1_87064_86627 | -
3'-phosphoadenylyl-sulfate sulfohydrolase | H2O + 3-phosphoadenylylsulfate → 2 H+ + Adenosine 3-5-bisphosphate + Sulfate | cytosol | 3.6.1.23, 3.6.1.9, 3.6.1.19 | NZ_CP004387_1_87064_86627 | -
Thiamin diphosphate phosphohydrolase | H2O + TPP → Phosphate + 2 H+ + Thiamine phosphate | cytosol | 3.6.1.15 | - | -
XTP pyrophosphohydrolase | H2O + XTP → PPi + 2 H+ + XMP | cytosol | 3.6.1.23, 3.6.1.9, 3.6.1.19 | NZ_CP004387_1_87064_86627 | -
Deamino-NAD+ nucleotidohydrolase | H2O + Deamido-NAD → 2 H+ + AMP + Nicotinate ribonucleotide | cytosol | 3.6.1.23, 3.6.1.9, 3.6.1.19 | NZ_CP004387_1_87064_86627 | -
Dephospho-CoA nucleotidohydrolase | H2O + Dephospho-CoA → 2 H+ + AMP + Phosphopantetheine | cytosol | 3.6.1.23, 3.6.1.9, 3.6.1.19 | NZ_CP004387_1_87064_86627 | -
Dinucleotide nucleotidohydrolase | H2O + Dinucleotide → 2 Mononucleotide | cytosol | 3.6.1.23, 3.6.1.9, 3.6.1.19 | NZ_CP004387_1_87064_86627 | -
nucleoside-triphosphatase (XTP) | H2O + XTP → Phosphate + H+ + XDP | cytosol | 3.6.1.15 | - | -
inosine triphosphate pyrophosphatase | H2O + 6-Thioinosine-5'-triphosphate → PPi + H+ + 6-Thioinosine 5'-monophosphate | cytosol | 3.6.1.23, 3.6.1.9, 3.6.1.19 | NZ_CP004387_1_87064_86627 | -
ATP:nucleoside-diphosphate phosphotransferase | ATP + NDP ⇌ ADP + NTP | cytosol | 2.7.4.6 | NZ_CP004387_1_794327_794755 | -
NTP phosphohydrolase | H2O + NTP → Phosphate + H+ + NDP | cytosol | 3.6.1.15 | - | -
CTP phosphohydrolase | H2O + CTP → Phosphate + H+ + CDP | cytosol | 3.6.1.15 | - | -
ATP:CDP phosphotransferase | ATP + CDP ⇌ ADP + CTP | cytosol | 2.7.4.6 | NZ_CP004387_1_794327_794755 | -
2'-Deoxycytidine diphosphate:oxidized-thioredoxin 2'-oxidoreductase | CDP + trdrd → H2O + dCDP + trdox | cytosol | 1.17.4.1 | NZ_CP004387_1_1320852_1318054 | -
ATP:dCDP phosphotransferase | ATP + dCDP ⇌ ADP + dCTP | cytosol | 2.7.4.6 | NZ_CP004387_1_794327_794755 | -
nucleoside triphosphate phosphohydrolase | H2O + dCTP → Phosphate + H+ + dCDP | cytosol | 3.6.1.15 | - | -
2'-Deoxyribonucleoside diphosphate:oxidized-thioredoxin 2'-oxidoreductase | H2O + trdox + 2'-Deoxyribonucleoside diphosphate ⇌ trdrd + Ribonucleoside diphosphate | cytosol | 1.17.4.1 | NZ_CP004387_1_1320852_1318054 | -
2'-Deoxyadenosine 5'-diphosphate:oxidized-thioredoxin 2'-oxidoreductase | ADP + trdrd → H2O + dADP + trdox | cytosol | 1.17.4.1 | NZ_CP004387_1_1320852_1318054 | -
ATP:dADP phosphotransferase | ATP + dADP ⇌ ADP + dATP | cytosol | 2.7.4.6 | NZ_CP004387_1_794327_794755 | -
nucleoside triphosphate phosphohydrolase | H2O + dATP → Phosphate + H+ + dADP | cytosol | 3.6.1.15 | - | -
2'-Deoxyguanosine 5'-diphosphate:oxidized-thioredoxin 2'-oxidoreductase | GDP + trdrd → H2O + dGDP + trdox | cytosol | 1.17.4.1 | NZ_CP004387_1_1320852_1318054 | -
ATP:dGDP phosphotransferase | ATP + dGDP ⇌ ADP + dGTP | cytosol | 2.7.4.6 | NZ_CP004387_1_794327_794755 | -
2'-Deoxyguanosine 5'-triphosphate diphosphohydrolase | H2O + dGTP → PPi + 2 H+ + dGMP | cytosol | 3.6.1.23, 3.6.1.9, 3.6.1.19 | NZ_CP004387_1_87064_86627 | -
nucleoside triphosphate phosphohydrolase | H2O + dGTP → Phosphate + H+ + dGDP | cytosol | 3.6.1.15 | - | -
2'-Deoxyuridine 5'-diphosphate:oxidized-thioredoxin 2'-oxidoreductase | UDP + trdrd → H2O + dUDP + trdox | cytosol | 1.17.4.1 | NZ_CP004387_1_1320852_1318054 | -
ATP:dUMP phosphotransferase | H+ + ATP + dUMP ⇌ ADP + dUDP | cytosol | 2.7.4.12, 2.7.4.13, 2.7.4.9 | NZ_CP004387_1_1883218_1883832 | -
ATP:dUDP phosphotransferase | ATP + dUDP ⇌ ADP + dUTP | cytosol | 2.7.4.6 | NZ_CP004387_1_794327_794755 | -
dUTP nucleotidohydrolase | H2O + dUTP → PPi + 2 H+ + dUMP | cytosol | 3.6.1.23, 3.6.1.9, 3.6.1.19 | NZ_CP004387_1_87064_86627 | -
5,10-Methylenetetrahydrofolate:dUMP C-methyltransferase | 5-10-Methylenetetrahydrofolate + dUMP → Dihydrofolate + dTMP | cytosol | 2.1.1.45 | NZ_CP004387_1_239327_240157 | -
dUTP nucleotidohydrolase | H2O + dUTP → Phosphate + H+ + dUDP | cytosol | 3.6.1.15 | - | -
ITP phosphohydrolase | H2O + ITP → Phosphate + H+ + IDP | cytosol | 3.6.1.15 | - | -
ATP:IDP phosphotransferase | ATP + IDP ⇌ ADP + ITP | cytosol | 2.7.4.6 | NZ_CP004387_1_794327_794755 | -
Inosine 5'-triphosphate pyrophosphohydrolase | H2O + ITP → PPi + 2 H+ + IMP | cytosol | 3.6.1.23, 3.6.1.9, 3.6.1.19 | NZ_CP004387_1_87064_86627 | -
ATP:dIDP phosphotransferase | ATP + dIDP ⇌ ADP + dITP | cytosol | 2.7.4.6 | NZ_CP004387_1_794327_794755 | -
2'-Deoxyinosine-5'-triphosphate pyrophosphohydrolase | H2O + dITP → PPi + 2 H+ + dIMP | cytosol | 3.6.1.23, 3.6.1.9, 3.6.1.19 | NZ_CP004387_1_87064_86627 | -
nucleoside-triphosphatase (dITP) | H2O + dITP → Phosphate + H+ + dIDP | cytosol | 3.6.1.15 | - | -